2751_or_mb1_mdr_rdr_dp_mb2_lib_bz_fix (JorgeAEP/JorgeEspejel_MasterThesis): Heavy Metal Tolerance
Organism: an organism or community that the file does not name
4 reactions and 1 gene.
The model file names no subsystems; reactions are grouped by the subsystem or pathway that their identifiers have in BiGG, VMH, KEGG or MetaCyc, so a group may be only a fragment of its pathway.

1. Cadmium  Cd2  transport out via proton antiport  cytosolexternal (CD2t5)
   Cadmium [cytosol] + H+ [periplasm] → Cadmium [extracellular space] + H+ [cytosol]
   Genes: MPMADM_04712

2. Cadmium  Cd2  transport out via proton antiport  periplasmexternal (CD2t6)
   Cadmium [periplasm] + H+ [periplasm] → Cadmium [extracellular space] + H+ [cytosol]
   Genes: MPMADM_04712

3. Zinc  Zn2  transport out via proton antiport  cytosolexternal (ZN2t5)
   H+ [periplasm] + Zinc [cytosol] → H+ [cytosol] + Zinc [extracellular space]
   Genes: MPMADM_04712

4. Zinc  Zn2  transport out via proton antiport  periplasmexternal (ZN2t6)
   H+ [periplasm] + Zinc [periplasm] → H+ [cytosol] + Zinc [extracellular space]
   Genes: MPMADM_04712